G group1 in Yarrowia lipolytica CLIB122 (part 3 of 8)
Subsystem of Model Exported from COBRA Toolbox (Ampholyt/ppa-yli-comparison), a genome-scale metabolic model of Yarrowia lipolytica CLIB122. It holds 2008 reactions and 899 genes.

- isocitrate(3-) + NAD → 2-oxoglutarate + carbon dioxide + NADH in the cytoplasm. isocitrate dehydrogenase (NAD+), encoded by YALI0E05137g and YALI0D06303g.
- citrate(3-) (s_0507) + isocitrate(3-) (s_0848) ⇌ citrate(3-) (s_0509) + isocitrate(3-) (s_0847) in the cytoplasm. citrate transport, encoded by YALI0F26323g.
- citrate(3-) (s_0507) + phosphoenolpyruvate (s_1244) ⇌ citrate(3-) (s_0509) + phosphoenolpyruvate (s_1243) in the cytoplasm. citrate transport, encoded by YALI0F26323g.
- 2-phospho-D-glyceric acid ⇌ phosphoenolpyruvate in the cytoplasm. enolase, encoded by YALI0F16819g.
- ADP + phosphoenolpyruvate → ATP + pyruvate in the cytoplasm. pyruvate kinase, encoded by YALI0F09185g.
- pyruvate (s_1277) ⇌ pyruvate (s_1280) in the cytoplasm. pyruvate transport, no gene assigned.
- isocitrate(3-) → glyoxylate + succinate in the cytoplasm. isocitrate lyase, encoded by YALI0C16885g.
- glyoxylate + L-alanine → L-glycine + pyruvate in the cytoplasm. alanine glyoxylate aminotransferase, encoded by YALI0E16643g.
- ATP + L-glycine → AMP + pyrophosphate + Gly-tRNA(Gly) in the cytoplasm. glycyl-tRNA synthetase, encoded by YALI0E14597g.
- 5-phosphoribosylamine + ATP + L-glycine ⇌ ADP + 5-phospho-ribosyl-glycineamide + phosphate in the cytoplasm. phosphoribosylglycinamidine synthetase, encoded by YALI0F21010g.
- ribose-5-phosphate + L-glycine + L-cysteine + O-acetyl-L-homoserine → 4-methyl-5-(2-phosphonooxyethyl)thiazole + acetate + ammonium + carbon dioxide + gamma-aminobutyrate + pyruvate in the cytoplasm. thiazole phosphate synthesis (ribose 5-phosphate), no gene assigned.
- D-xylulose 5-phosphate + L-glycine + L-cysteine + O-acetyl-L-homoserine → 4-methyl-5-(2-phosphonooxyethyl)thiazole + acetate + ammonium + carbon dioxide + gamma-aminobutyrate + pyruvate in the cytoplasm. thiazole phosphate synthesis (xylulose 5-phosphate), no gene assigned.
- L-glycine (s_0741) ⇌ L-glycine (s_0740) in the cytoplasm. glycine transport, encoded by YALI0C00451g or YALI0E10219g or YALI0B16522g or YALI0C07678g or YALI0B09537g or YALI0D09295g or YALI0F01254g or YALI0C17237g or YALI0F19866g or YALI0E20713g or YALI0C09889g or YALI0B19338g or YALI0B20064g or YALI0B19492g or YALI0B19800g or YALI0D15422g.
- acetyl-CoA + glyoxylate → (S)-malate + coenzyme A in the cytoplasm. malate synthase, encoded by YALI0E15708g.
- (S)-malate (s_0070) ⇌ (S)-malate (s_0069) in the cytoplasm. L-malate transport, no gene assigned.
- (S)-malate (s_0069) + phosphate (s_1211) ⇌ (S)-malate (s_0071) + phosphate (s_1207) in the cytoplasm. malate transport, encoded by YALI0B03344g.
- fumarate ⇌ (S)-malate in the cytoplasm. fumarase, encoded by YALI0C06776g.
- (S)-malate + NAD ⇌ NADH + oxaloacetate(2-) in the cytoplasm. malate dehydrogenase, encoded by YALI0D16753g.
- oxaloacetate(2-) (s_1156) ⇌ oxaloacetate(2-) (s_1158) in the cytoplasm. oxaloacetate transport, encoded by YALI0E04048g.
- (S)-malate + NAD → carbon dioxide + NADH + pyruvate in the cytoplasm. malic enzyme (NAD), encoded by YALI0E18634g.
- L-serine + pyruvate ⇌ L-alanine + hydroxypyruvate in the cytoplasm. serine-pyruvate transaminase, encoded by YALI0E16643g.
- L-alanine (s_0865) → L-alanine (s_0863) in the cytoplasm. L-alanine transport, no gene assigned.
- L-alanine + pimeloyl-CoA ⇌ 8-amino-7-oxononanoate + carbon dioxide + coenzyme A in the cytoplasm. 8-amino-7-oxononanoate synthase, no gene assigned.
- 8-amino-7-oxononanoate + S-adenosyl-L-methionine ⇌ 7,8-diaminononanoate + S-adenosyl-4-methylthio-2-oxobutanoate in the cytoplasm. adenosylmethionine-8-amino-7-oxononanoate transaminase, encoded by YALI0A08734g or YALI0C05709g.
- 7,8-diaminononanoate + ATP + carbon dioxide ⇌ ADP + dethiobiotin + phosphate in the cytoplasm. dethiobiotin synthase, encoded by YALIUNK1.
- dethiobiotin + polysulphur ⇌ biotin in the cytoplasm. biotin synthase, encoded by YALI0D15400g.
- ATP + biotin → biotinyl-5'-AMP + pyrophosphate in the cytoplasm. biotin-[acetyl-CoA-carboxylase] ligase, encoded by YALI0E30591g.
- 7,8-diaminononanoate (s_0349) ⇌ 7,8-diaminononanoate (s_0348) in the cytoplasm. 7,8-diaminononanoate transport, no gene assigned.
- 8-amino-7-oxononanoate (s_0361) ⇌ 8-amino-7-oxononanoate (s_0359) in the cytoplasm. 8-Amino-7-oxononanoate transport, encoded by YALI0F01078g or YALI0A19558g or YALI0E07205g or YALI0D17688g or YALI0A03135g or YALI0D00495g or YALI0E18139g or YALI0A07579g.
- ATP + L-alanine → Ala-tRNA(Ala) + AMP + pyrophosphate in the cytoplasm. alanyl-tRNA synthetase, encoded by YALI0B04180g.
- L-alanine (s_0864) ⇌ L-alanine (s_0863) in the cytoplasm. L-alanine transport, encoded by YALI0C00451g or YALI0E10219g or YALI0B16522g or YALI0C07678g or YALI0B09537g or YALI0D09295g or YALI0F01254g or YALI0C17237g or YALI0F19866g or YALI0E20713g or YALI0C09889g or YALI0B19338g or YALI0B20064g or YALI0B19492g or YALI0B19800g or YALI0D15422g.
- (S)-malate (s_0072) + oxaloacetate(2-) (s_1156) ⇌ (S)-malate (s_0069) + oxaloacetate(2-) (s_1159) in the cytoplasm. malate/oxaloacetate shuttle, no gene assigned.
- acetyl-CoA + oxaloacetate(2-) → citrate(3-) + coenzyme A in the cytoplasm. citrate synthase, encoded by YALI0E00638g or YALI0E02684g.
- citrate(3-) (s_0507) + isocitrate(3-) (s_0849) ⇌ citrate(3-) (s_0510) + isocitrate(3-) (s_0847) in the cytoplasm. citrate/isocitrate antiport, no gene assigned.
- ureidoglycolic acid ⇌ 2 ammonium + carbon dioxide + glyoxylate in the cytoplasm. ureidoglycolate hydrolase, encoded by YALI0F06710g.
- glyoxylate (s_0749) ⇌ glyoxylate (s_0750) in the cytoplasm. glyoxylate transport, no gene assigned.
- glyoxylate (s_0749) ⇌ glyoxylate (s_0751) in the cytoplasm. glyoxylate transport, no gene assigned.
- acetyl-CoA + glyoxylate → (S)-malate + coenzyme A in the cytoplasm. malate synthase, encoded by YALI0E15708g.
- succinate (s_1339) ⇌ succinate (s_1338) in the cytoplasm. succinate transport, no gene assigned.
- phosphate (s_1211) + succinate (s_1338) → phosphate (s_1207) + succinate (s_1340) in the cytoplasm. succinate transport, encoded by YALI0B03344g.
- succinate + ubiquinone-6 ⇌ fumarate + ubiquinol-6 in the cytoplasm. succinate dehydrogenase (ubiquinone-6), encoded by YALI0A14784g and YALI0D11374g and YALI0E29667g and YALI0D23397g.
- FADH2 + fumarate → FAD + succinate in the cytoplasm. fumarate reductase, encoded by YALI0A14784g and YALI0E29667g and YALI0D23397g and YALI0D11374g.
- fumarate (s_0694) + succinate (s_1338) → fumarate (s_0692) + succinate (s_1340) in the cytoplasm. succinate-fumarate transport, encoded by YALI0E34672g.
- (S)-dihydroorotate + fumarate → orotate + succinate in the cytoplasm. Fumarate dependent DHORD, encoded by YALI0D18920g.
- pyrophosphate + orotidine 5'-(dihydrogen phosphate) ⇌ PRPP + orotate in the cytoplasm. orotate phosphoribosyltransferase, encoded by YALI0F21527g.
- PRPP + adenine ⇌ AMP + pyrophosphate in the cytoplasm. adenine phosphoribosyltransferase, encoded by YALI0D05797g.
- PRPP + ATP → 5-phosphoribosyl-ATP + pyrophosphate in the cytoplasm. ATP phosphoribosyltransferase, encoded by YALI0C05170g.
- 5-phosphoribosyl-ATP → 1-(5-phosphoribosyl)-5'-AMP + pyrophosphate in the cytoplasm. phosphoribosyl-ATP pyrophosphatase, encoded by YALI0A15950g.
- 1-(5-phosphoribosyl)-5'-AMP → 1-(5-phospho-D-ribosyl)-5imidazole-4-carboxamide [cytoplasm] in the cytoplasm. phosphoribosyl-AMP cyclohydrolase, encoded by YALI0A15950g.
- 1-(5-phospho-D-ribosyl)-5imidazole-4-carboxamide [cytoplasm] → 5-1-(5-phospho-D-ribosyl)imidazole-4-carboxamide [cytoplasm] in the cytoplasm. 1-(5-phosphoribosyl)-5-[(5-phosphoribosylamino)methylideneamino)imidazole-4-carboxamide isomerase, encoded by YALI0F05192g.
- 5-1-(5-phospho-D-ribosyl)imidazole-4-carboxamide [cytoplasm] + L-glutamine → AICAR + D-erythro-1-(imidazol-4-yl)glycerol 3-phosphate + L-glutamate in the cytoplasm. Imidazole-glycerol-3-phosphate synthase, encoded by YALI0C07128g.
- D-erythro-1-(imidazol-4-yl)glycerol 3-phosphate → 3-(imidazol-4-yl)-2-oxopropyl dihydrogen phosphate in the cytoplasm. imidazoleglycerol-phosphate dehydratase, encoded by YALI0E33957g.
- 3-phospho-hydroxypyruvate + L-glutamate → 2-oxoglutarate + 3-phospho-serine in the cytoplasm. phosphoserine transaminase, encoded by YALI0F06468g.
- 2-oxoglutarate + oxygen + taurine → aminoacetaldehyde + carbon dioxide + succinate + sulphite in the cytoplasm. taurine dioxygenase, encoded by YALI0F22825g.
- hydrogen sulfide + 3 NADP(+) ⇌ 3 NADPH + sulphite in the cytoplasm. sulfite reductase (NADPH2), encoded by YALI0E16368g or YALI0D11176g.
- sulphite (s_1349) → sulphite (s_1350) in the cytoplasm. sulfite transport, encoded by YALI0E24167g.
- 2-oxoglutarate + L-tryptophan ⇌ indole-3-pyruvate + L-glutamate in the cytoplasm. tryptophan transaminase, encoded by YALI0C05258g or YALI0E20977g.
- indole-3-pyruvate ⇌ carbon dioxide + indol-3-ylacetaldehyde in the cytoplasm. indole-3-pyruvate decarboxylase, encoded by YALI0D10131g or YALI0C00253g or YALI0D06930g.
- indol-3-ylacetaldehyde + NADH → NAD + tryptophol in the cytoplasm. aldehyde dehydrogenase (tryptophol, NAD), encoded by YALI0F09603g or YALI0E15818g or YALI0D25630g or YALI0A16379g or YALI0E07766g or YALI0E17787g or YALI0A15147g.
- tryptophol (s_1404) ⇌ tryptophol (s_1405) in the cytoplasm. tryptophol transport, no gene assigned.
- tryptophol (s_1404) ⇌ tryptophol (s_1406) in the cytoplasm. tryptophol transport, no gene assigned.
- indol-3-ylacetaldehyde (s_0817) ⇌ indol-3-ylacetaldehyde (s_0819) in the cytoplasm. indole-3-acetaldehyde transport, no gene assigned.
- indol-3-ylacetaldehyde + NAD → indole-3-acetate + NADH in the cytoplasm. aldehyde dehydrogenase (indole-3-acetaldehyde, NAD), encoded by YALI0C03025g or YALI0E00264g.
- indol-3-ylacetaldehyde + NADH → NAD + tryptophol in the cytoplasm. aldehyde dehydrogenase (tryptophol, NAD), encoded by YALI0D01738g or YALI0C06171g or YALI0E12463g or YALI0A15147g or YALI0F25003g or YALI0F08129g or YALI0B08404g or YALI0E19921g or YALI0F29623g.
- indol-3-ylacetaldehyde (s_0817) ⇌ indol-3-ylacetaldehyde (s_0818) in the cytoplasm. indole-3-acetaldehyde transport, no gene assigned.
- 2-oxoglutarate + L-valine ⇌ 3-methyl-2-oxobutanoate + L-glutamate in the cytoplasm. valine transaminase, encoded by YALI0D01265g.
- 3-methyl-2-oxobutanoate → carbon dioxide + isobutyraldehyde in the cytoplasm. 3-methyl-2-oxobutanoate decarboxylase, encoded by YALI0D10131g.
- isobutyraldehyde + NADH → isobutanol + NAD in the cytoplasm. aldehyde dehydrogenase (isobutyl alcohol, NAD), encoded by YALI0F09603g or YALI0E15818g or YALI0D25630g or YALI0A16379g or YALI0E07766g or YALI0E17787g or YALI0A15147g. Closed in the default model.
- isobutanol (s_0839) ⇌ isobutanol (s_0840) in the cytoplasm. isobutyl alcohol transport, no gene assigned.
- isobutanol (s_0839) ⇌ isobutanol (s_0841) in the cytoplasm. isobutyl alcohol transport, no gene assigned.
- isobutyraldehyde + NADPH → isobutanol + NADP(+) in the cytoplasm. aldehyde dehydrogenase (isobutyl alcohol, NADP), encoded by YALI0E07766g or YALI0D25630g or YALI0A16379g or YALI0E17787g or YALI0A15147g. Closed in the default model.
- NADP(+) (s_1091) ⇌ NADP(+) (s_1093) in the cytoplasm. NADP transport, no gene assigned.
- NADP(+) (s_1091) ⇌ NADP(+) (s_1092) in the cytoplasm. NADP(+) transport, no gene assigned.
- D-glucose 6-phosphate + NADP(+) → 6-O-phosphono-D-glucono-1,5-lactone + NADPH in the cytoplasm. glucose 6-phosphate dehydrogenase, no gene assigned.
- 6-O-phosphono-D-glucono-1,5-lactone (s_0342) ⇌ 6-O-phosphono-D-glucono-1,5-lactone (s_0343) in the cytoplasm. 6-phospho-D-glucono-1,5-lactone transport, no gene assigned.
- 3-oxoicosanoyl-CoA + NADPH ⇌ 3-hydroxyicosanoyl-CoA + NADP(+) in the cytoplasm. microsomal beta-keto-reductase, encoded by YALI0A06787g.
- 3-oxodocosanoyl-CoA + NADPH ⇌ 3-hydroxydocosanoyl-CoA + NADP(+) in the cytoplasm. microsomal beta-keto-reductase, encoded by YALI0A06787g.
- 3-oxotetracosanoyl-CoA + NADPH ⇌ 3-hydroxytetracosanoyl-CoA + NADP(+) in the cytoplasm. microsomal beta-keto-reductase, encoded by YALI0A06787g.
- 3-oxohexacosanoyl-CoA + NADPH ⇌ (S)-3-hydroxyhexacosanoyl-CoA + NADP(+) in the cytoplasm. microsomal beta-keto-reductase, encoded by YALI0A06787g.
- (S)-3-hydroxyhexacosanoyl-CoA → acyl-CoA in the cytoplasm. isa acyl-CoA, no gene assigned.
- acyl-CoA + dihydroxyacetone phosphate ⇌ acylglycerone phosphates + coenzyme A in the cytoplasm. glycerol-3-phosphate/dihydroxyacetone phosphate acyltransferase, encoded by YALI0C00209g.
- acyl-CoA + glycerol 3-phosphate ⇌ 1-acyl-sn-glycerol 3-phosphate + coenzyme A in the cytoplasm. glycerol-3-phosphate/dihydroxyacetone phosphate acyltransferase, encoded by YALI0C00209g.
- 1-acyl-sn-glycerol 3-phosphate + acyl-CoA ⇌ coenzyme A + phosphatidate in the cytoplasm. 1-acyl-sn-gylcerol-3-phosphate acyltransferase, encoded by YALI0F19514g.
- CTP + phosphatidate ⇌ CDP-diacylglycerol + pyrophosphate in the cytoplasm. CDP-diacylglycerol synthase, encoded by YALI0E14443g.
- CDP-diacylglycerol + L-serine ⇌ CMP + phosphatidyl-L-serine in the cytoplasm. phosphatidylserine synthase, encoded by YALI0D08514g.
- 3-oxopalmitoyl-CoA + NADPH ⇌ (S)-3-hydroxypalmitoyl-CoA + NADP(+) in the cytoplasm. microsomal beta-keto-reductase, encoded by YALI0A06787g.
- (S)-3-hydroxypalmitoyl-CoA → acyl-CoA in the cytoplasm. isa acyl-CoA, no gene assigned.
- 3-oxooctadecanoyl-CoA + NADPH ⇌ 3-hydroxyoctadecanoyl-CoA + NADP(+) in the cytoplasm. microsomal beta-keto-reductase, encoded by YALI0A06787g.
- 3-hydroxyoctadecanoyl-CoA → acyl-CoA in the cytoplasm. isa acyl-CoA, no gene assigned.
- 3-oxotetradecanoyl-CoA + NADPH ⇌ (S)-3-hydroxytetradecanoyl-CoA + NADP(+) in the cytoplasm. microsomal beta-keto-reductase, encoded by YALI0A06787g.
- (S)-3-hydroxytetradecanoyl-CoA → acyl-CoA in the cytoplasm. isa acyl-CoA, no gene assigned.
- ceramide-1 (C24) + NADPH + oxygen ⇌ ceramide-2' (C24) + NADP(+) in the cytoplasm. ceramide-1 hydroxylase (24C), encoded by YALI0F12749g.
- ceramide-2' (C24) (s_1060) ⇌ ceramide-2' (C24) (s_1061) in the cytoplasm. ceramide-2' (sphinganine:n-C24:0OH) transport, no gene assigned.
- 1D-myo-inositol 1-phosphate + ceramide-2' (C24) ⇌ inositol-P-ceramide B' (C24) in the cytoplasm. IPC synthase, encoded by YALI0E16434g.
- GDP-alpha-D-mannose + inositol-P-ceramide B' (C24) ⇌ mannosylinositol phosphorylceramide B' (C24) in the cytoplasm. MIPC synthase, encoded by YALIUNK4.
- 1D-myo-inositol 1-phosphate + mannosylinositol phosphorylceramide B' (C24) ⇌ inositol phosphomannosylinositol phosphoceramide B' (C24) in the cytoplasm. inositolphosphotransferase, encoded by YALIUNK3.
- inositol phosphomannosylinositol phosphoceramide B' (C24) → inositol phosphomannosylinositol phosphoceramide in the cytoplasm. isa M(IP)2C, no gene assigned.
- inositol phosphomannosylinositol phosphoceramide (s_0824) ⇌ inositol phosphomannosylinositol phosphoceramide (s_0825) in the cytoplasm. inositol phosphomannosylinositol phosphoceramide transport, no gene assigned.
- inositol-P-ceramide B' (C24) ⇌ 1D-myo-inositol 3-phosphate + ceramide-2' (C24) in the cytoplasm. IPS phospholipase C, encoded by YALI0D18458g.
- inositol-P-ceramide A (C24) ⇌ 1D-myo-inositol 3-phosphate + ceramide-1 (C24) in the cytoplasm. IPS phospholipase C, encoded by YALI0D18458g.
- inositol-P-ceramide A (C26) ⇌ 1D-myo-inositol 3-phosphate + ceramide-1 (C26) in the cytoplasm. IPS phospholipase C, encoded by YALI0D18458g.
- inositol-P-ceramide B' (C26) ⇌ 1D-myo-inositol 3-phosphate + ceramide-2' (C26) in the cytoplasm. IPS phospholipase C, encoded by YALI0D18458g.
- inositol-P-ceramide B (C24) ⇌ 1D-myo-inositol 3-phosphate + ceramide-2 (C24) in the cytoplasm. IPS phospholipase C, encoded by YALI0D18458g.
- inositol-P-ceramide B (C26) ⇌ 1D-myo-inositol 3-phosphate + ceramide-2 (C26) in the cytoplasm. IPS phospholipase C, encoded by YALI0D18458g.
- inositol-P-ceramide C (C24) ⇌ 1D-myo-inositol 3-phosphate + ceramide-3 (C24) in the cytoplasm. IPS phospholipase C, encoded by YALI0D18458g.
- inositol-P-ceramide C (C26) ⇌ 1D-myo-inositol 3-phosphate + ceramide-3 (C26) in the cytoplasm. IPS phospholipase C, encoded by YALI0D18458g.
- inositol-P-ceramide D (C24) ⇌ 1D-myo-inositol 3-phosphate + ceramide-4 (C24) in the cytoplasm. IPS phospholipase C, encoded by YALI0D18458g.
- inositol-P-ceramide D (C26) ⇌ 1D-myo-inositol 3-phosphate + ceramide-4 (C26) in the cytoplasm. IPS phospholipase C, encoded by YALI0D18458g.
- ceramide-3 (C26) + NADPH + oxygen ⇌ NADP(+) + ceramide-4 (C26) in the cytoplasm. ceramide-4 synthase (26C), encoded by YALI0F12749g.
- ceramide-1 (C26) + NADPH + oxygen ⇌ ceramide-2' (C26) + NADP(+) in the cytoplasm. ceramide-1 hydroxylase (26C), encoded by YALI0F12749g.
- ceramide-2' (C26) (s_1064) ⇌ ceramide-2' (C26) (s_1065) in the cytoplasm. ceramide-2' (sphinganine:n-C26:0OH) transport, no gene assigned.
- 1D-myo-inositol 1-phosphate + ceramide-2' (C26) ⇌ inositol-P-ceramide B' (C26) in the cytoplasm. IPC synthase, encoded by YALI0E16434g.
- mannosylinositol phosphorylceramide B' (C26) ⇌ ceramide-2' (C26) + mannose-1D-myo-inositol 1-phosphate in the cytoplasm. IPS phospholipase C, encoded by YALI0D18458g.
- inositol phosphomannosylinositol phosphoceramide B' (C26) ⇌ ceramide-2' (C26) + mannose-(1D-myo-inositol 1-phosphate)2 in the cytoplasm. IPS phospholipase C, encoded by YALI0D18458g.
- inositol phosphomannosylinositol phosphoceramide A (C24) ⇌ ceramide-1 (C24) + mannose-(1D-myo-inositol 1-phosphate)2 in the cytoplasm. IPS phospholipase C, encoded by YALI0D18458g.
- sphinganine + tetracosanoyl-CoA ⇌ coenzyme A + ceramide-1 (C24) in the cytoplasm. ceramide-1 synthase (24C), encoded by YALI0F06424g.
- ceramide-1 (C24) + NADPH + oxygen → ceramide-2 (C24) + NADP(+) in the cytoplasm. ceramide-1 hydroxylase (24C), encoded by YALI0E17347g.
- ceramide-2 (C24) → lignoceric acid + phytosphingosine in the cytoplasm. dihydroceramidase, encoded by YALI0D20262g.
- lignoceric acid → fatty acid in the cytoplasm. isa fatty acid, no gene assigned.
- 2 fatty acid + sn-glycero-3-phosphocholine ⇌ phosphatidylcholine in the cytoplasm. serine esterase, encoded by YALI0B11044g.
- lignoceric acid + sphinganine ⇌ ceramide-1 (C24) in the cytoplasm. dihydroceramidase, encoded by YALI0D20262g.
- mannosylinositol phosphorylceramide A (C24) ⇌ ceramide-1 (C24) + mannose-1D-myo-inositol 1-phosphate in the cytoplasm. IPS phospholipase C, encoded by YALI0D18458g.
- mannosylinositol phosphorylceramide A (C26) ⇌ ceramide-1 (C26) + mannose-1D-myo-inositol 1-phosphate in the cytoplasm. IPS phospholipase C, encoded by YALI0D18458g.
- ceramide-1 (C26) + NADPH + oxygen → ceramide-2 (C26) + NADP(+) in the cytoplasm. ceramide-1 hydroxylase (26C), encoded by YALI0E17347g.
- ceramide-2 (C26) → cerotic acid + phytosphingosine in the cytoplasm. dihydroceramidase, encoded by YALI0D20262g.
- ATP + phytosphingosine → ADP + phytosphingosine 1-phosphate in the cytoplasm. sphingolipid long chain base kinase (phytosphingosine), encoded by YALI0B11154g.
- phytosphingosine 1-phosphate → 2-hydroxyhexadecanal + O-phosphoethanolamine in the cytoplasm. Phytosphingosine phosphate lyase, encoded by YALI0E28237g.
- phytosphingosine 1-phosphate → phosphate + phytosphingosine in the cytoplasm. sphingoid base-phosphate phosphatase (phytosphingosine 1-phosphate), encoded by YALI0E21197g.
- lignoceric acid + phytosphingosine → ceramide-2 (C24) in the cytoplasm. phytoceramidase, encoded by YALI0D20262g.
- ceramide-2 (C24) + NADPH + oxygen → ceramide-3 (C24) + NADP(+) in the cytoplasm. ceramide-3 synthase (24C), encoded by YALI0F12749g.
- ceramide-3 (C24) (s_1058) ⇌ ceramide-3 (C24) (s_1059) in the cytoplasm. ceramide-3 (Phytosphingosine:n-C24:0OH) transport, no gene assigned.
- 1D-myo-inositol 1-phosphate + ceramide-3 (C24) ⇌ inositol-P-ceramide C (C24) in the cytoplasm. IPC synthase, encoded by YALI0E16434g.
- ceramide-3 (C24) + NADPH + oxygen ⇌ NADP(+) + ceramide-4 (C24) in the cytoplasm. ceramide-4 synthase (24C), encoded by YALI0F12749g.
- mannosylinositol phosphorylceramide D (C24) ⇌ ceramide-4 (C24) + mannose-1D-myo-inositol 1-phosphate in the cytoplasm. IPS phospholipase C, encoded by YALI0D18458g.
- inositol phosphomannosylinositol phosphoceramide D (C24) ⇌ ceramide-4 (C24) + mannose-(1D-myo-inositol 1-phosphate)2 in the cytoplasm. IPS phospholipase C, encoded by YALI0D18458g.
- inositol phosphomannosylinositol phosphoceramide A (C26) ⇌ ceramide-1 (C26) + mannose-(1D-myo-inositol 1-phosphate)2 in the cytoplasm. IPS phospholipase C, encoded by YALI0D18458g.
- cerotic acid + sphinganine ⇌ ceramide-1 (C26) in the cytoplasm. dihydroceramidase, encoded by YALI0D20262g.
- inositol phosphomannosylinositol phosphoceramide B' (C24) ⇌ ceramide-2' (C24) + mannose-(1D-myo-inositol 1-phosphate)2 in the cytoplasm. IPS phospholipase C, encoded by YALI0D18458g.
- mannosylinositol phosphorylceramide B' (C24) ⇌ ceramide-2' (C24) + mannose-1D-myo-inositol 1-phosphate in the cytoplasm. IPS phospholipase C, encoded by YALI0D18458g.
- mannosylinositol phosphorylceramide B (C24) ⇌ ceramide-2 (C24) + mannose-1D-myo-inositol 1-phosphate in the cytoplasm. IPS phospholipase C, encoded by YALI0D18458g.
- inositol phosphomannosylinositol phosphoceramide B (C24) ⇌ ceramide-2 (C24) + mannose-(1D-myo-inositol 1-phosphate)2 in the cytoplasm. IPS phospholipase C, encoded by YALI0D18458g.
- inositol phosphomannosylinositol phosphoceramide B (C26) ⇌ ceramide-2 (C26) + mannose-(1D-myo-inositol 1-phosphate)2 in the cytoplasm. IPS phospholipase C, encoded by YALI0D18458g.
- ceramide-2 (C26) + NADPH + oxygen → ceramide-3 (C26) + NADP(+) in the cytoplasm. ceramide-3 synthase (26C), encoded by YALI0F12749g.
- ceramide-3 (C26) (s_1062) ⇌ ceramide-3 (C26) (s_1063) in the cytoplasm. ceramide-3 (Phytosphingosine:n-C26:0OH) transport, no gene assigned.
- 1D-myo-inositol 1-phosphate + ceramide-3 (C26) ⇌ inositol-P-ceramide C (C26) in the cytoplasm. IPC synthase, encoded by YALI0E16434g.
- mannosylinositol phosphorylceramide C (C26) ⇌ ceramide-3 (C26) + mannose-1D-myo-inositol 1-phosphate in the cytoplasm. IPS phospholipase C, encoded by YALI0D18458g.
- inositol phosphomannosylinositol phosphoceramide C (C26) ⇌ ceramide-3 (C26) + mannose-(1D-myo-inositol 1-phosphate)2 in the cytoplasm. IPS phospholipase C, encoded by YALI0D18458g.
- inositol phosphomannosylinositol phosphoceramide C (C24) ⇌ ceramide-3 (C24) + mannose-(1D-myo-inositol 1-phosphate)2 in the cytoplasm. IPS phospholipase C, encoded by YALI0D18458g.
- mannosylinositol phosphorylceramide C (C24) ⇌ ceramide-3 (C24) + mannose-1D-myo-inositol 1-phosphate in the cytoplasm. IPS phospholipase C, encoded by YALI0D18458g.
- mannosylinositol phosphorylceramide B (C26) ⇌ ceramide-2 (C26) + mannose-1D-myo-inositol 1-phosphate in the cytoplasm. IPS phospholipase C, encoded by YALI0D18458g.
- mannosylinositol phosphorylceramide D (C26) ⇌ ceramide-4 (C26) + mannose-1D-myo-inositol 1-phosphate in the cytoplasm. IPS phospholipase C, encoded by YALI0D18458g.
- inositol phosphomannosylinositol phosphoceramide D (C26) ⇌ ceramide-4 (C26) + mannose-(1D-myo-inositol 1-phosphate)2 in the cytoplasm. IPS phospholipase C, encoded by YALI0D18458g.
- cerotic acid + phytosphingosine → ceramide-2 (C26) in the cytoplasm. phytoceramidase, encoded by YALI0D20262g.
- isobutyraldehyde (s_0844) ⇌ isobutyraldehyde (s_0845) in the cytoplasm. 2-methylpropanal transport, no gene assigned.
- isobutyraldehyde (s_0844) ⇌ isobutyraldehyde (s_0846) in the cytoplasm. 2-methylpropanal transport, no gene assigned.
- isobutyraldehyde + NADH → isobutanol + NAD in the cytoplasm. aldehyde dehydrogenase (isobutyl alcohol, NAD), encoded by YALI0D01738g or YALI0C06171g or YALI0E12463g or YALI0A15147g or YALI0F25003g or YALI0F08129g or YALI0B08404g or YALI0E19921g or YALI0F29623g. Closed in the default model.
- L-aspartate (s_0883) + L-glutamate (s_0899) → L-aspartate (s_0881) + L-glutamate (s_0901) in the cytoplasm. aspartate-glutamate transporter, encoded by YALI0D26147g.
- ATP + L-aspartate + L-glutamine → AMP + pyrophosphate + L-asparagine + L-glutamate in the cytoplasm. asparagine synthase (glutamine-hydrolysing), encoded by YALI0A13387g.
- ATP + L-asparagine → AMP + Asn-tRNA(Asn) + pyrophosphate in the cytoplasm. Asparaginyl-tRNA synthetase, encoded by YALI0E05005g.
- L-asparagine (s_0877) ⇌ L-asparagine (s_0879) in the cytoplasm. asparagine transport, no gene assigned.
- ATP + L-asparagine → AMP + Asn-tRNA(Asn) + pyrophosphate in the cytoplasm. asparaginyl-tRNA synthetase, miotchondrial, encoded by YALI0E04939g.
- L-asparagine (s_0878) ⇌ L-asparagine (s_0877) in the cytoplasm. L-asparagine transport, encoded by YALI0C00451g or YALI0E10219g or YALI0B16522g or YALI0C07678g or YALI0B09537g or YALI0D09295g or YALI0F01254g or YALI0C17237g or YALI0F19866g or YALI0E20713g or YALI0C09889g or YALI0B19338g or YALI0B20064g or YALI0B19492g or YALI0B19800g or YALI0D15422g.
- L-asparagine (s_0877) → L-asparagine (s_0880) in the cytoplasm. L-asparagine transport, encoded by YALI0F30063g.
- L-asparagine (s_0880) → L-asparagine (s_0877) in the cytoplasm. L-aspartate transport, encoded by YALI0E10637g.
- L-glutamate (s_0899) → L-glutamate (s_0901) in the cytoplasm. L-glutamate transport, encoded by YALI0D26147g.
- L-glutamate (s_0899) ⇌ L-glutamate (s_0902) in the cytoplasm. L-glutamate transport, no gene assigned.
- L-glutamate (s_0899) → L-glutamate (s_0901) in the cytoplasm. L-glutamate transport, no gene assigned.
- L-glutamate (s_0900) ⇌ L-glutamate (s_0899) in the cytoplasm. L-glutamate transport, encoded by YALI0C00451g or YALI0E10219g or YALI0B16522g or YALI0C07678g or YALI0B09537g or YALI0D09295g or YALI0F01254g or YALI0C17237g or YALI0F19866g or YALI0E20713g or YALI0C09889g or YALI0B19338g or YALI0B20064g or YALI0B19492g or YALI0B19800g or YALI0D15422g.
- carbamoyl phosphate + L-aspartate → N-carbamoyl-L-aspartate + phosphate in the cytoplasm. aspartate carbamoyltransferase, encoded by YALI0E09493g.
- (S)-dihydroorotate ⇌ N-carbamoyl-L-aspartate in the cytoplasm. dihydroorotase, encoded by YALI0F22781g.
- ATP + L-aspartate → 4-phospho-L-aspartate + ADP in the cytoplasm. aspartate kinase, encoded by YALI0D11704g.
- 4-phospho-L-aspartate + NADPH → L-aspartate 4-semialdehyde + NADP(+) + phosphate in the cytoplasm. aspartate-semialdehyde dehydrogenase, encoded by YALI0D13596g.
- L-aspartate 4-semialdehyde + NADH → L-homoserine + NAD in the cytoplasm. homoserine dehydrogenase (NADH), encoded by YALI0D01089g.
- ATP + L-homoserine → ADP + O-phospho-L-homoserine in the cytoplasm. homoserine kinase, encoded by YALI0F13453g.
- O-phospho-L-homoserine → L-threonine + phosphate in the cytoplasm. threonine synthase, encoded by YALI0F23221g.
- L-threonine → 2-oxobutanoate + ammonium in the cytoplasm. L-threonine deaminase, encoded by YALI0E10307g.
- L-threonine → acetaldehyde + L-glycine in the cytoplasm. threonine aldolase, encoded by YALI0A21417g.
- ATP + L-threonine → AMP + pyrophosphate + Thr-tRNA(Thr) in the cytoplasm. threonyl-tRNA synthetase, encoded by YALI0F11231g.
- L-threonine (s_0950) ⇌ L-threonine (s_0949) in the cytoplasm. L-threonine transport, encoded by YALI0B16522g or YALI0C00451g or YALI0E10219g or YALI0C07678g or YALI0B09537g or YALI0D09295g or YALI0F01254g or YALI0C17237g or YALI0F19866g or YALI0E20713g or YALI0C09889g or YALI0B19338g or YALI0B20064g or YALI0B19492g or YALI0B19800g or YALI0D15422g.
- L-threonine (s_0949) ⇌ L-threonine (s_0951) in the cytoplasm. threonine transport, no gene assigned.
- L-threonine → 2-oxobutanoate + ammonium in the cytoplasm. L-threonine deaminase, encoded by YALI0D02497g.
- ATP + L-threonine → AMP + pyrophosphate + Thr-tRNA(Thr) in the cytoplasm. threonyl-tRNA synthetase, encoded by YALI0A09427g.
- acetyl-CoA + L-homoserine ⇌ coenzyme A + O-acetyl-L-homoserine in the cytoplasm. homoserine O-trans-acetylase, encoded by YALI0E00836g.
- L-cysteine + O-acetyl-L-homoserine → acetate + L-cystathionine in the cytoplasm. cystathionine gamma-synthase, encoded by YALI0D17402g.
- L-cystathionine → ammonium + L-homocysteine + pyruvate in the cytoplasm. cystathionine b-lyase, encoded by YALI0C22088g or YALI0F05874g or YALI0D00605g.
- 5-methyltetrahydropteroyltri-L-glutamic acid + L-homocysteine → L-methionine + tetrahydropteroyltri-L-glutamic acid in the cytoplasm. 5-methyltetrahydropteroyltriglutamate-homocysteine S-methyltransferase, encoded by YALI0E12683g.
- ATP + L-methionine → pyrophosphate + phosphate + S-adenosyl-L-methionine in the cytoplasm. methionine adenosyltransferase, encoded by YALI0B14509g.
- S-adenosyl-L-methionine → carbon dioxide + S-adenosylmethioninamine in the cytoplasm. adenosylmethionine decarboxylase, encoded by YALI0E20361g.
- putrescine + S-adenosylmethioninamine → 5'-S-methyl-5'-thioadenosine + spermidine in the cytoplasm. spermidine synthase, encoded by YALI0E33143g.
- 5'-S-methyl-5'-thioadenosine + phosphate → adenine + S-methyl-5-thio-alpha-D-ribose 1-phosphate in the cytoplasm. 5'-methylthioadenosine phosphorylase, encoded by YALI0B13420g.
- adenosine + phosphate ⇌ adenine + alpha-D-ribose 1-phosphate in the cytoplasm. purine-nucleoside phosphorylase (adenosine), encoded by YALI0F30129g.
- adenine (s_0390) ⇌ adenine (s_0392) in the cytoplasm. adenine transport, no gene assigned.
- adenosine + phosphate ⇌ adenine + alpha-D-ribose 1-phosphate in the cytoplasm. purine-nucleoside phosphorylase (adenosine), encoded by YALI0F30129g.
- guanosine + phosphate ⇌ alpha-D-ribose 1-phosphate + guanine in the cytoplasm. purine-nucleoside phosphorylase (Guanosine), encoded by YALI0F30129g.
- guanine (s_0757) ⇌ guanine (s_0759) in the cytoplasm. guanine transport, no gene assigned.
- alpha-D-ribose 1-phosphate ⇌ ribose-5-phosphate in the cytoplasm. phosphopentomutase, encoded by YALI0E02090g.
- ribose-5-phosphate ⇌ D-ribulose 5-phosphate in the cytoplasm. ribose-5-phosphate isomerase, encoded by YALI0B06941g.
- D-ribulose 5-phosphate ⇌ D-xylulose 5-phosphate in the cytoplasm. ribulose 5-phosphate 3-epimerase, encoded by YALI0C11880g.
- ribose-5-phosphate + uracil ⇌ pseudouridine 5'-phosphate in the cytoplasm. yUMP synthetase, encoded by YALI0F18216g or YALI0D25234g or YALI0C12749g.
- ribose-5-phosphate + ATP → PRPP + AMP in the cytoplasm. phosphoribosylpyrophosphate synthetase, encoded by (YALI0B13552g and YALI0F25047g) or (YALI0B00836g and YALI0E32351g).
- PRPP + L-glutamine → 5-phosphoribosylamine + pyrophosphate + L-glutamate in the cytoplasm. phosphoribosylpyrophosphate amidotransferase, encoded by YALI0B15304g.
- PRPP + guanine ⇌ pyrophosphate + GMP in the cytoplasm. guanine phosphoribosyltransferase, encoded by YALI0E16753g.
- GMP → guanosine + phosphate in the cytoplasm. 5'-nucleotidase (GMP), no gene assigned.
- guanosine → D-ribose + guanine in the cytoplasm. gnnuc, encoded by YALI0F03597g.
- ATP + D-ribose → ADP + ribose-5-phosphate in the cytoplasm. ribokinase, encoded by YALI0B14927g.
- guanine → 9H-xanthine + ammonium in the cytoplasm. guanine deaminase, encoded by YALI0E25740g.
- phosphate + xanthosine ⇌ 9H-xanthine + alpha-D-ribose 1-phosphate in the cytoplasm. purine-nucleoside phosphorylase (Xanthosine), encoded by YALI0F30129g.
- PRPP + 9H-xanthine → xanthosine-5-phosphate + pyrophosphate in the cytoplasm. xanthine phosphoribosyltransferase, encoded by YALI0E16753g.
- xanthosine-5-phosphate → phosphate + xanthosine in the cytoplasm. 5'-nucleotidase (XMP), no gene assigned.
- xanthosine-5-phosphate + ATP + L-glutamine → AMP + pyrophosphate + GMP + L-glutamate in the cytoplasm. GMP synthase, encoded by YALI0B16104g.
- ATP + GMP ⇌ ADP + GDP in the cytoplasm. guanylate kinase, encoded by YALI0C16434g.
- dATP + GMP ⇌ dADP + GDP in the cytoplasm. guanylate kinase (GMP:dATP), encoded by YALI0C16434g.
- ATP + dAMP ⇌ ADP + dADP in the cytoplasm. deoxyadenylate kinase, no gene assigned.
- dADP (s_0562) ⇌ dADP (s_0563) in the cytoplasm. dADP transport, no gene assigned.
- ADP + TRX1 ⇌ dADP + YLR043C disulphide in the cytoplasm. ribonucleotide reductase, encoded by (YALI0F31735g or YALI0B03630g) and YALI0F01496g.
- CDP + TRX1 ⇌ dCDP + YLR043C disulphide in the cytoplasm. ribonucleotide reductase, encoded by (YALI0F31735g or YALI0B03630g) and YALI0F01496g.
- dCDP (s_0567) ⇌ dCDP (s_0568) in the cytoplasm. dCDP transport, no gene assigned.
- GDP + TRX1 ⇌ dGDP + YLR043C disulphide in the cytoplasm. ribonucleotide reductase, encoded by (YALI0F31735g or YALI0B03630g) and YALI0F01496g.
- dGDP (s_0591) ⇌ dGDP (s_0592) in the cytoplasm. dGDP transport, no gene assigned.
- TRX1 + TDP ⇌ dTDP + YLR043C disulphide in the cytoplasm. ribonucleotide reductase, encoded by (YALI0F31735g or YALI0B03630g) and YALI0F01496g.
- ATP + dADP ⇌ ADP + dATP in the cytoplasm. nucleoside diphosphate kinase, encoded by YALI0F09229g.
- ADP + TRX1 ⇌ dADP + YLR043C disulphide in the cytoplasm. ribonucleotide reductase, encoded by (YALI0F31735g or YALI0B03630g) and YALI0F01496g.
- NADPH + YLR043C disulphide → NADP(+) + TRX1 in the cytoplasm. thioredoxin reductase (NADPH), encoded by YALI0D27126g and YALI0F01496g.
- hydrogen peroxide + TRX1 → YLR043C disulphide in the cytoplasm. hydrogen peroxide reductase (thioredoxin), encoded by YALI0B15125g and YALI0F01496g.
- YLR043C disulphide (s_1517) ⇌ YLR043C disulphide (s_1520) in the cytoplasm. oxidized thioredoxin transport, no gene assigned.
- CDP + TRX1 ⇌ dCDP + YLR043C disulphide in the cytoplasm. ribonucleotide reductase, encoded by (YALI0F31735g or YALI0B03630g) and YALI0F01496g.
- ATP + dCMP ⇌ ADP + dCDP in the cytoplasm. cytidylate kinase (dCMP), no gene assigned.
- ATP + dCDP ⇌ ADP + dCTP in the cytoplasm. nucleoside diphosphate kinase, encoded by YALI0F09229g.